Cardiolipin Biosynthesis CL(22:5(4Z,7Z,10Z,13Z,16Z)/14:0/20:2(11Z,14Z)/14:0) (SMP0229642)

Organism: Homo sapiens
Category: Metabolite Pathway / Metabolic

Summary
Cardiolipin (CL) is an important component of the inner mitochondrial membrane where it constitutes about 20% of the total lipid composition. It is essential for the optimal function of numerous enzymes that are involved in mitochondrial energy metabolism (Wikipedia). Cardiolipin biosynthesis occurs mainly in the mitochondria, but there also exists an alternative synthesis route for CDP-diacylglycerol that takes place in the endoplasmic reticulum. This second route may supplement this pathway. All membrane-localized enzymes are coloured dark green in the image. First, dihydroxyacetone phosphate (or glycerone phosphate) from glycolysis is used by the cytosolic enzyme glycerol-3-phosphate dehydrogenase [NAD(+)] to synthesize sn-glycerol 3-phosphate. Second, the mitochondrial outer membrane enzyme glycerol-3-phosphate acyltransferase esterifies an acyl-group to the sn-1 position of sn-glycerol 3-phosphate to form 1-acyl-sn-glycerol 3-phosphate (lysophosphatidic acid or LPA). Third, the enzyme 1-acyl-sn-glycerol-3-phosphate acyltransferase converts LPA into phosphatidic acid (PA or 1,2-diacyl-sn-glycerol 3-phosphate) by esterifying an acyl-group to the sn-2 position of the glycerol backbone. PA is then transferred to the inner mitochondrial membrane to continue cardiolipin synthesis. Fourth, magnesium-dependent phosphatidate cytidylyltransferase catalyzes the conversion of PA into CDP-diacylglycerol. Fifth, CDP-diacylglycerol--glycerol-3-phosphate 3-phosphatidyltransferase synthesizes phosphatidylglycerophosphate (PGP). Sixth, phosphatidylglycerophosphatase and protein-tyrosine phosphatase dephosphorylates PGP to form phosphatidylglycerol (PG). Last, cardiolipin synthase catalyzes the synthesis of cardiolipin by transferring a phosphatidyl group from a second CDP-diacylglycerol to PG. It requires a divalent metal cation cofactor.

Proteins
Glycerol-3-phosphate dehydrogenase [NAD(+)], cytoplasmic (GPD1, P21695); 1-Acyl-sn-glycerol-3-phosphate acyltransferase epsilon (AGPAT5, Q9NUQ2); Phosphatidate cytidylyltransferase 2 (CDS2, O95674); CDP-diacylglycerol--glycerol-3-phosphate 3-phosphatidyltransferase, mitochondrial (PGS1, Q32NB8); Phosphatidylglycerophosphatase and protein-tyrosine phosphatase 1 (PTPMT1, Q8WUK0); Cardiolipin synthase (CRLS1, Q9UJA2); Glycerol-3-phosphate acyltransferase

Genes in the diagram
GPAM

Metabolites
Coenzyme A; Cytidine monophosphate; Cytidine triphosphate; Dihydroxyacetone phosphate; Glycerol 3-phosphate; Hydrogen Ion; LysoPA(22:5(4Z,7Z,10Z,13Z,16Z)/0:0); NAD; NADH; Osbondoyl-CoA; PA(22:5(4Z,7Z,10Z,13Z,16Z)/14:0); PG(16:0/16:0); Phosphate; Pyrophosphate; Tetradecanoyl-CoA ; Water

Reactions among these elements
1. Dihydroxyacetone phosphate + NADH => Glycerol 3-phosphate + NAD; catalysed by Glycerol-3-phosphate dehydrogenase [NAD(+)], cytoplasmic (GPD1)
2. Osbondoyl-CoA + Glycerol 3-phosphate => Coenzyme A + LysoPA(22:5(4Z,7Z,10Z,13Z,16Z)/0:0); catalysed by Glycerol-3-phosphate acyltransferase (GPAM)

References
PMID 16678169, PMID 21173190, PMID 22409430, PMID 16460752, PMID 24549054, PMID 7772607, PMID 14702039, PMID 17974005